One subsystem of AGORA2 Vibrio furnissii NCTC 11218, a genome-scale metabolic model of Vibrio furnissii NCTC 11218, version 2.01: 7 reactions and 11 genes.

1. Adenosine phosphosulfate reductase (Menaquinol), EC 1.8.4.8
   Menaquinol 8 + Phosphoadenosine phosphosulfate → 2 H+ + Menaquinone 8 + adenosine 3,5-bismonophosphate(4-) + Sulfite  (cytosol)
   Genes: 903510.3.peg.3033

2. sulfite reductase (NADPH2), EC 1.8.2.2
   3 H2O + Hydrogen sulfide + 3 NADP+ ⇌ 5 H+ + 3 NADPH + Sulfite  (cytosol)
   Genes: g.3645.peg.2960 and g.3645.peg.2834

3. Thiosulfate Sulfurtransferase, EC 2.8.1.1
   hydrogen cyanide + thiosulfate(2-) ⇌ H+ + Sulfite + thiocyanate  (cytosol)
   Genes: g.3645.peg.3435

4. Thiosulfate thiol sulfurtransferase
   2 Reduced glutathione + thiosulfate(2-) ⇌ Oxidized glutathione + Hydrogen sulfide + Sulfite  (cytosol)
   Genes: g.3645.peg.3186

5. Sulfate adenyltransferase, EC 2.7.7.4
   ATP + GTP + H2O + sulfate → 5-adenylyl sulfate(2-) + GDP + phosphate + Diphosphate  (cytosol)
   Genes: 903510.3.peg.669 or 903510.3.peg.670 or 903510.3.peg.671

6. AMP,sulfite:thioredoxin-disulfide oxidoreductase(adenosine-5-phosphosulfate-forming), EC 1.8.4.10
   H2O + Phosphoadenosine phosphosulfate + Reduced thioredoxin → AMP + 2 H+ + phosphate + Sulfite + Oxidized thioredoxin  (cytosol)
   Genes: g.3645.peg.2061 and unknown gene

7. Thioredoxin reductase (EC 1.8.1.9)
   H+ + NADPH + Oxidized thioredoxin ⇌ NADP+ + Reduced thioredoxin  (cytosol)
   Genes: g.3645.peg.3149 or g.3645.peg.1803

Subsystem: Sulfur metabolism